One subsystem of Path2Models BMID000000140737, a genome-scale metabolic model of Prosthecochloris vibrioformis (strain DSM 265): 2 reactions and 4 genes.
The model assigns no subsystems; reactions are grouped by the KEGG pathway of their KEGG reaction, so a group may be only a fragment of its pathway. Arrows are two-way because the pipeline did not curate directions.

1. L-tyrosine:2-oxoglutarate aminotransferase, EC 2.6.1.1, 2.6.1.5, 2.6.1.57, 2.6.1.9
   2-oxoglutarate + L-tyrosine zwitterion ⇌ 3-(4-hydroxyphenyl)pyruvate + L-glutamate  (intracellular)
   Genes: Cvib_0768 or Cvib_0754
   KEGG R00734

2. Prephenate:NAD+ oxidoreductase(decarboxylating), EC 1.3.1.12, 1.3.1.43, 1.3.1.52
   prephenate + NAD(+) ⇌ NADH(2-) + CO(2) + 3-(4-hydroxyphenyl)pyruvate  (intracellular)
   Genes: Cvib_1692 or MetaCyc_GHNQ_1740_MONOMER
   KEGG R01728

Genes: Cvib_0768, Cvib_0754, Cvib_1692, MetaCyc_GHNQ_1740_MONOMER

Subsystem: Novobiocin biosynthesis